Glycine, serine and threonine metabolism in Nitrosospira multiformis ATCC 25196
Subsystem of KBase model GCF_000196355.1, a genome-scale metabolic model of Nitrosospira multiformis ATCC 25196. It holds 18 reactions and 22 genes.
The model file names no subsystems; reactions are grouped by the subsystem or pathway that their identifiers have in BiGG, VMH, KEGG or MetaCyc, so a group may be only a fragment of its pathway.

1. ATP:L-aspartate 4-phosphotransferase (rxn00337_c0), EC 2.7.2.4
   ATP + L-Aspartate ⇌ ADP + 4-Phospho-L-aspartate  (cytosol)
   Genes: NMUL_RS10155

2. L-Aspartate-4-semialdehyde:NADP+ oxidoreductase (phosphorylating) (rxn01643_c0), EC 1.2.1.11
   NADPH + H+ + 4-Phospho-L-aspartate → NADP + Phosphate + L-Aspartate4-semialdehyde  (cytosol)
   Genes: NMUL_RS10035

3. L-Homoserine:NAD+ oxidoreductase (rxn01301_c0), EC 1.1.1.3
   NAD + L-Homoserine ⇌ NADH + H+ + L-Aspartate4-semialdehyde  (cytosol)
   Genes: NMUL_RS08135

4. L-Homoserine:NADP+ oxidoreductase (rxn01302_c0), EC 1.1.1.3
   NADP + L-Homoserine ⇌ NADPH + H+ + L-Aspartate4-semialdehyde  (cytosol)
   Genes: NMUL_RS08135

5. ATP:(R)-glycerate 3-phosphotransferase (rxn01102_c0), EC 2.7.1.31
   ATP + Glycerate ⇌ ADP + H+ + 3-Phosphoglycerate  (cytosol)
   Genes: NMUL_RS11635

6. 3-Phospho-D-glycerate:NAD+ 2-oxidoreductase (rxn01101_c0), EC 1.1.1.95
   NAD + 3-Phosphoglycerate ⇌ NADH + H+ + 3-Phosphonooxypyruvate  (cytosol)
   Genes: NMUL_RS02245 and NMUL_RS11425

7. 3-Phosphoserine:2-oxoglutarate aminotransferase (rxn02914_c0), EC 2.6.1.52
   2-Oxoglutarate + phosphoserine ⇌ L-Glutamate + 3-Phosphonooxypyruvate  (cytosol)
   Genes: NMUL_RS11420

8. glycine:oxygen oxidoreductase (deaminating) (rxn00269_c0), EC 1.4.3.19, 1.4.3.2, 1.4.3.3
   H2O + O2 + Glycine → NH3 + H2O2 + Glyoxalate  (cytosol)
   Genes: NMUL_RS14175

9. ATP:L-homoserine O-phosphotransferase (rxn01300_c0), EC 2.7.1.39
   ATP + L-Homoserine ⇌ ADP + H+ + O-Phospho-L-homoserine  (cytosol)
   Genes: NMUL_RS02985

10. O-phospho-L-homoserine phosphate-lyase (adding water;L-threonine-forming) (rxn01069_c0), EC 4.2.3.1, 4.2.99.2
   H2O + O-Phospho-L-homoserine → Phosphate + L-Threonine  (cytosol)
   Genes: NMUL_RS08130

11. L-threonine ammonia-lyase (2-oxobutanoate-forming) (rxn00737_c0), EC 4.3.1.19
   L-Threonine → NH3 + 2-Oxobutyrate  (cytosol)
   Genes: NMUL_RS02290

12. O-phospho-L-serine phosphohydrolase (rxn00420_c0), EC 3.1.3.3
   H2O + phosphoserine → Phosphate + L-Serine  (cytosol)
   Genes: NMUL_RS03360 and NMUL_RS13625

13. 5,10-Methylenetetrahydrofolate:glycine hydroxymethyltransferase (rxn00692_c0), EC 2.1.2.1
   H2O + Glycine + 5-10-Methylenetetrahydrofolate ⇌ L-Serine + Tetrahydrofolate  (cytosol)
   Genes: NMUL_RS00020

14. L-Serine:pyruvate aminotransferase (rxn00422_c0), EC 2.6.1.51
   Pyruvate + L-Serine ⇌ L-Alanine + Hydroxypyruvate  (cytosol)
   Genes: NMUL_RS13225

15. L-serine hydro-lyase [adding 1-C-(indol-3-yl)glycerol 3-phosphate; L-tryptophan and glyceraldehyde-3-phosphate-forming] (rxn01964_c0), EC 4.2.1.20
   L-Serine + Indoleglycerol phosphate → H2O + L-Tryptophan + Glyceraldehyde3-phosphate  (cytosol)
   Genes: NMUL_RS10010 and NMUL_RS10005

16. S-aminomethyldihydrolipoylprotein:(6S)-tetrahydrofolate aminomethyltransferase (ammonia-forming) (rxn06600_c0), EC 2.1.2.10
   Tetrahydrofolate + S-Aminomethyldihydrolipoylprotein → NH3 + 5-10-Methylenetetrahydrofolate + Dihydrolipolprotein  (cytosol)
   Genes: NMUL_RS01110 and NMUL_RS01115

17. dihydrolipoylprotein:NAD+ oxidoreductase (rxn06493_c0), EC 1.8.1.4
   NAD + Dihydrolipolprotein ⇌ NADH + H+ + Lipoylprotein  (cytosol)
   Genes: NMUL_RS10845 or NMUL_RS01110 or (NMUL_RS01095 and NMUL_RS01110 and NMUL_RS01105)

18. glycine:lipoylprotein oxidoreductase (decarboxylating and acceptor-aminomethylating) (rxn06377_c0), EC 1.4.4.2
   Glycine + H+ + Lipoylprotein → CO2 + S-Aminomethyldihydrolipoylprotein  (cytosol)
   Genes: NMUL_RS01095 or NMUL_RS01105

Genes: NMUL_RS10845, NMUL_RS01110, NMUL_RS01095, NMUL_RS01105, NMUL_RS10155, NMUL_RS11635, NMUL_RS00020, NMUL_RS14175, NMUL_RS08135, NMUL_RS10035, NMUL_RS02290, NMUL_RS13225, NMUL_RS02985, NMUL_RS03360, NMUL_RS13625, NMUL_RS08130, NMUL_RS02245, NMUL_RS11425, NMUL_RS01115, NMUL_RS10010, NMUL_RS10005, NMUL_RS11420